Nostoc-punctiforme (paromita98/RECONSTRUCTION-OF-GENOME-SCALE-METABOLIC-MODEL): hypotaurine degradation
Organism: Nostoc punctiforme
24 reactions and 7 genes.

1. 2,5-dioxopentanoate:NADP+ 5-oxidoreductase (rxn00196_c0), EC 1.2.1.26
   H2O + NADP + 2,5-Dioxopentanoate ⇌ 2 H+ + 2-Oxoglutarate + NADPH  (cytosol)
   Genes: NC_010628_1_1438451_1439875 or NC_010628_1_5750450_5749086 or NC_010628_1_6551287_6552795 or NC_010628_1_981508_982773

2. Acetaldehyde:NAD+ oxidoreductase (rxn00506_c0), EC 1.2.1.3, 1.1.1.70
   H2O + NAD + Acetaldehyde → 2 H+ + NADH + Acetate  (cytosol)
   Genes: NC_010628_1_1438406_1439881 or NC_010628_1_6551287_6552795 or NC_010628_1_981508_982773

3. 3-aminopropanal:NAD+ oxidoreductase (rxn00653_c0), EC 1.2.1.3, 1.1.1.70
   2 H+ + NADH + beta-Alanine ⇌ H2O + NAD + 3-Aminopropanal  (cytosol)
   Genes: NC_010628_1_1438406_1439881 or NC_010628_1_6551287_6552795 or NC_010628_1_981508_982773

4. D-Glyceraldehyde:NAD+ oxidoreductase (rxn01286_c0), EC 1.2.1.3, 1.1.1.70
   H2O + NAD + D-Glyceraldehyde → 2 H+ + NADH + Glycerate  (cytosol)
   Genes: NC_010628_1_1438439_1439884 or NC_010628_1_6551287_6552795 or NC_010628_1_981508_982773

5. 4-Aminobutyraldehyde:NAD+ oxidoreductase (rxn01459_c0), EC 1.2.1.3, 1.1.1.70
   H2O + NADP + 4-Aminobutanal → 2 H+ + NADPH + GABA  (cytosol)
   Genes: NC_010628_1_1438439_1439884 or NC_010628_1_6551287_6552795 or NC_010628_1_981508_982773

6. 4-aminobutanal:NAD+ 1-oxidoreductase (rxn01851_c0), EC 1.2.1.3, 1.1.1.70
   H2O + NAD + 4-Aminobutanal → 2 H+ + NADH + GABA  (cytosol)
   Genes: NC_010628_1_1438439_1439884 or NC_010628_1_6551287_6552795 or NC_010628_1_981508_982773

7. Indole-3-acetaldehyde:NAD+ oxidoreductase (rxn01937_c0), EC 1.2.1.3, 1.1.1.70
   H2O + NAD + Indoleacetaldehyde ⇌ 2 H+ + NADH + Indoleacetate  (cytosol)
   Genes: NC_010628_1_1438439_1439884 or NC_010628_1_6551287_6552795 or NC_010628_1_981508_982773

8. 2-Propyn-1-al:NAD+ oxidoreductase (rxn02106_c0), EC 1.2.1.3, 1.1.1.70
   H2O + NAD + 2-Propyn-1-al ⇌ 2 H+ + NADH + Propynoate  (cytosol)
   Genes: NC_010628_1_1438439_1439884 or NC_010628_1_6551287_6552795 or NC_010628_1_981508_982773

9. D-Glucuronolactone:NAD+ oxidoreductase (rxn02122_c0), EC 1.2.1.3, 1.1.1.70
   2 H2O + NAD + Glucurone → 3 H+ + NADH + D-Glucarate  (cytosol)
   Genes: NC_010628_1_1438439_1439884 or NC_010628_1_6551287_6552795 or NC_010628_1_981508_982773

10. 4-Trimethylammoniobutanal:NAD+ 1-oxidoreductase (rxn02350_c0), EC 1.2.1.3, 1.1.1.70
   H2O + NAD + 4-Trimethylammoniobutanal ⇌ 2 H+ + NADH + gamma-butyrobetaine  (cytosol)
   Genes: NC_010628_1_1438448_1439881 or NC_010628_1_5750450_5749086 or NC_010628_1_6551287_6552795 or NC_010628_1_981508_982773

11. 3,4-Dihydroxyphenylacetaldehyde:NAD+ oxidoreductase (rxn02364_c0), EC 1.2.1.3, 1.1.1.70
   H2O + NAD + Protocatechuatealdehyde ⇌ 2 H+ + NADH + Homoprotocatechuate  (cytosol)
   Genes: NC_010628_1_1438448_1439881 or NC_010628_1_6551287_6552795 or NC_010628_1_981508_982773

12. (S)-Methylmalonate semialdehyde:NAD+ oxidoreductase (rxn02729_c0), EC 1.2.1.3, 1.1.1.70
   H2O + NAD + 3-Oxo-2-methylpropanoate ⇌ 2 H+ + NADH + Methylmalonate  (cytosol)
   Genes: NC_010628_1_1438439_1439884 or NC_010628_1_6551287_6552795 or NC_010628_1_981508_982773

13. Imidazole acetaldehyde:NAD+ oxidoreductase (rxn02853_c0), EC 1.2.1.3, 1.1.1.70
   H2O + NAD + Imidazole acetaldehyde ⇌ 2 H+ + NADH + 4-Imidazoleacetate  (cytosol)
   Genes: NC_010628_1_1438439_1439884 or NC_010628_1_6551287_6552795 or NC_010628_1_981508_982773

14. 3alpha,7alpha-Dihydroxy-5beta-cholestan-26-al:NAD+ oxidoreductase (rxn03106_c0), EC 1.2.1.3, 1.1.1.70
   H2O + NAD + 3alpha,7alpha-Dihydroxy-5beta-cholestan-26-al ⇌ 2 H+ + NADH + 3alpha,7alpha-Dihydroxy-5beta-cholestanate  (cytosol)
   Genes: NC_010628_1_1438439_1439884 or NC_010628_1_6551287_6552795 or NC_010628_1_981508_982773

15. 3,4-Dihydroxymandelaldehyde:NAD+ oxidoreductase (rxn03335_c0), EC 1.2.1.3, 1.1.1.70
   H2O + NAD + 3,4-Dihydroxymandelaldehyde ⇌ 2 H+ + NADH + Dihydroxymandelic acid  (cytosol)
   Genes: NC_010628_1_1438406_1439881 or NC_010628_1_6551287_6552795 or NC_010628_1_981508_982773

16. 3-Methoxy-4-hydroxyphenylglycolaldehyde:NAD+ oxidoreductase (rxn03343_c0), EC 1.2.1.3, 1.1.1.70
   H2O + NAD + 3-Methoxy-4-hydroxyphenylglycolaldehyde ⇌ 2 H+ + NADH + Vanillylmandelic acid  (cytosol)
   Genes: NC_010628_1_1438406_1439881 or NC_010628_1_6551287_6552795 or NC_010628_1_981508_982773

17. 5-Hydroxyindoleacetaldehyde:NAD+ oxidoreductase (rxn03354_c0), EC 1.2.1.3, 1.1.1.70
   H2O + NAD + 5-Hydroxyindoleacetaldehyde ⇌ 2 H+ + NADH + 5-Hydroxyindoleacetate  (cytosol)
   Genes: NC_010628_1_1438439_1439884 or NC_010628_1_6551287_6552795 or NC_010628_1_981508_982773

18. N4-Acetylaminobutanal:NAD+ oxidoreductase (rxn03423_c0), EC 1.2.1.3, 1.1.1.70
   H2O + NAD + N4-Acetylaminobutanal ⇌ 2 H+ + NADH + 4-Acetamidobutanoate  (cytosol)
   Genes: NC_010628_1_1438439_1439884 or NC_010628_1_6551287_6552795 or NC_010628_1_981508_982773

19. Chloroacetaldehyde:NAD+ oxidoreductase (rxn03598_c0), EC 1.2.1.3, 1.1.1.70
   H2O + NAD + 2-Chloroethanal ⇌ 2 H+ + NADH + Chloroacetic acid  (cytosol)
   Genes: NC_010628_1_1438439_1439884 or NC_010628_1_6551287_6552795 or NC_010628_1_981508_982773

20. taurine:pyruvate aminotransferase (rxn03924_c0), EC 2.6.1.77
   Pyruvate + Taurine ⇌ L-Alanine + Sulfoacetaldehyde  (cytosol)

21. Aldehyde:NAD+ oxidoreductase (rxn04234_c0), EC 1.2.1.3, 1.1.1.70
   H2O + NAD + Perillaldehyde ⇌ 2 H+ + NADH + Perillic acid  (cytosol)
   Genes: NC_010628_1_1438439_1439884 or NC_010628_1_6551287_6552795 or NC_010628_1_981508_982773

22. 1-octanal dehydrogenase (NAD+) (rxn09975_c0), EC 1.2.1.3, 1.1.1.70
   H2O + NAD + octanal ⇌ 2 H+ + NADH + octanoate  (cytosol)
   Genes: NC_010628_1_1438439_1439884 or NC_010628_1_6551287_6552795 or NC_010628_1_981508_982773

23. fatty aldehyde dehydrogenase (rxn19124_c0), EC 1.2.1.3, 1.1.1.70
   H2O + NAD + 1-Octanal ⇌ 2 H+ + NADH + octanoate  (cytosol)
   Genes: NC_010628_1_1438439_1439884 or NC_010628_1_6551287_6552795 or NC_010628_1_981508_982773

24. 3-Butyn-1-al:NAD+ oxidoreductase (rxn33160_c0), EC 1.2.1.3, 1.1.1.70
   H2O + NAD + 3-Butyn-1-al ⇌ 2 H+ + NADH + 3-Butynoate  (cytosol)
   Genes: NC_010628_1_1438439_1439884 or NC_010628_1_6551287_6552795 or NC_010628_1_981508_982773

Genes: NC_010628_1_1438451_1439875, NC_010628_1_5750450_5749086, NC_010628_1_6551287_6552795, NC_010628_1_981508_982773, NC_010628_1_1438406_1439881, NC_010628_1_1438439_1439884, NC_010628_1_1438448_1439881